Carbohydrates and related molecules in an organism or community that the file does not name
Subsystem of SRR9221904.asm1 (Gibbons-Lab/2021_microbiome_course_data), a genome-scale metabolic model of an organism or community that the file does not name. It holds 17 reactions and 10 genes.
The model file names no subsystems; reactions are grouped by the subsystem or pathway that their identifiers have in BiGG, VMH, KEGG or MetaCyc, so a group may be only a fragment of its pathway.

1. Aldehyde dehydrogenase  propanal  NAD (ALDD3)
   H2O + Nicotinamide adenine dinucleotide + Propanal -> 2 H+ + Nicotinamide adenine dinucleotide - reduced + Propionate (n-C3:0)  (cytosol)
   Genes: k79_30_63

2. Aldehyde dehydrogenase  aminoacetaldehyde  NAD (ALDD31_1)
   Aminoacetaldehyde C2H5NO + H2O + Nicotinamide adenine dinucleotide -> Glycine + 2 H+ + Nicotinamide adenine dinucleotide - reduced  (cytosol)
   Genes: k79_30_63

3. Aldehyde dehydrogenase  methylmalonate semialdehyde  NAD (ALDD4x)
   H2O + S Methylmalonate semialdehyde + Nicotinamide adenine dinucleotide -> 2 H+ + Methylmalonate + Nicotinamide adenine dinucleotide - reduced  (cytosol)
   Genes: k79_30_63

4. Aldehyde dehydrogenase  hexanal  NAD (ALDD6), EC 1.2.1.3, 1.2.1.36, 1.2.1.48, 1.2.1.5
   H2O + Hexanal + Nicotinamide adenine dinucleotide -> 2 H+ + Hexanoate (n-C6:0) + Nicotinamide adenine dinucleotide - reduced  (cytosol)
   Genes: k79_30_63

5. Arabinose reductase (ARABRr), EC 1.1.1.2, 1.1.1.21
   L-Arabinose + H+ + Nicotinamide adenine dinucleotide phosphate - reduced <-> L Arabinitol + Nicotinamide adenine dinucleotide phosphate  (cytosol)
   Genes: k79_37_102

6. Beta glucosidase  cellobiose (BG_CELLB), EC 3.2.1.21, 3.2.1.74
   Cellobiose + H2O -> 2 D-Glucose  (extracellular space)
   Genes: k79_28_50 or k79_37_105

7. Beta glucosidase  methyl alpha D glucoside (BG_MADG), EC 3.2.1.21
   H2O + Alpha Methyl D glucoside -> D-Glucose + Methanol  (extracellular space)
   Genes: k79_28_50

8. Beta glucosidase (BG_MBDG), EC 3.2.1.21
   H2O + Beta Methylglucoside -> D-Glucose + Methanol  (extracellular space)
   Genes: k79_28_50

9. Galactarate dehydratase (GALCTD_1), EC 4.2.1.42
   D Galactarate -> 5 Dehydro 4 deoxy D glucarate + H2O  (cytosol)
   Genes: k79_25_10

10. 5 dehydro 4 deoxyglucarate dehydratase (D4DGCD)
   5 Dehydro 4 deoxy D glucarate + H+ -> 2 5 Dioxopentanoate + CO2 + H2O  (cytosol)
   Genes: k79_72_27

11. 5 dehydro 4 deoxyglucarate aldolase (GLCRAL_1), EC 4.1.2.20
   5 Dehydro 4 deoxy D glucarate -> 2 Hydroxy 3 oxopropanoate + Pyruvate  (cytosol)

12. 2 hydroxy 3 oxopropionate reductase  NAD (HOXPRx), EC 1.1.1.60
   (R)-Glycerate + Nicotinamide adenine dinucleotide <-> 2 Hydroxy 3 oxopropanoate + H+ + Nicotinamide adenine dinucleotide - reduced  (cytosol)
   Genes: k79_72_69

13. Glucarate dehydratase (GLCRD_1), EC 4.2.1.40
   D-Glucarate -> 5 Dehydro 4 deoxy D glucarate + H2O  (cytosol)

14. Inositol catabolic reactions  lumped (INSCR)
   2-Inosose + ATP -> ADP + Dihydroxyacetone phosphate + 2 H+ + Malonate semialdehyde  (cytosol)
   Genes: k79_75_23

15. Methyl cis aconitase (MCA)
   2-Methylcitrate <-> Methylisocitrate  (cytosol)

16. Maltodextrin glucosidase  dextrin (MLTG6)
   Dextrin + 2 H2O -> 2 D-Glucose  (cytosol)
   Genes: k79_61_27

17. Salicin 6 phosphate glucohydrolase (S6PG), EC 3.2.1.86
   H2O + Salicin 6-phosphate -> 2 Hydroxymethyl phenol + D-Glucose 6-phosphate  (cytosol)
   Genes: k79_37_105 or k79_99_28 or (k79_37_105 and k79_99_28)

Genes: k79_30_63, k79_37_102, k79_28_50, k79_37_105, k79_72_27, k79_25_10, k79_72_69, k79_75_23, k79_61_27, k79_99_28